Retinol metabolism in Ligilactobacillus salivarius str. Ren
Subsystem of Lactobacillus salivarius str. Ren (Tjmoutinho/Lactobacillus), a genome-scale metabolic model of Ligilactobacillus salivarius str. Ren. It holds 4 reactions and 4 genes.
The model file names no subsystems; reactions are grouped by the subsystem or pathway that their identifiers have in BiGG, VMH, KEGG or MetaCyc, so a group may be only a fragment of its pathway.

- Palmitoyl-CoA + Retinol <=> CoA + Retinol palmitate in the cytosol. Palmitoyl-CoA:retinol O-acyltransferase (EC 2.3.1.76), encoded by 1194971_._3_._peg_._1101.
- Retinol + Acyl-CoA <=> CoA + H+ + Retinyl ester in the cytosol. Acyl-CoA:retinol O-acyltransferase (EC 2.3.1.76), encoded by 1194971_._3_._peg_._1101.
- NAD + Retinol <=> NADH + H+ + Retinal in the cytosol. Retinol:NAD+ oxidoreductase (EC 1.1.1.1, 1.1.1.105), encoded by 1194971_._3_._peg_._1658 or 1194971_._3_._peg_._1785 or 1194971_._3_._peg_._1894.
- Palmitoyl-CoA + 11-cis-Retinol <=> CoA + 11-cis-Retinyl palmitate in the cytosol. Palmitoyl-CoA:retinol O-acyltransferase (EC 2.3.1.76), encoded by 1194971_._3_._peg_._1101.